Novobiocin biosynthesis in Pyrolobus fumarii (strain DSM 11204 / 1A)
Subsystem of Path2Models BMID000000140676, a genome-scale metabolic model of Pyrolobus fumarii (strain DSM 11204 / 1A). It holds 2 reactions and 3 genes.
The model assigns no subsystems; reactions are grouped by the KEGG pathway of their KEGG reaction, so a group may be only a fragment of its pathway. Arrows are two-way because the pipeline did not curate directions.

reaction | equation | compartment | EC | gene rule | PMID
MNXR32524_i: L-tyrosine:2-oxoglutarate aminotransferase | 2-oxoglutarate + L-tyrosine zwitterion ⇌ 3-(4-hydroxyphenyl)pyruvate + L-glutamate | intracellular | 2.6.1.1, 2.6.1.5, 2.6.1.57, 2.6.1.9 | PYRFU_RS02975 [Pyrfu_0606] or hisC [Pyrfu_1445] | -
MNXR4402_i: Prephenate:NAD+ oxidoreductase(decarboxylating) | prephenate + NAD(+) ⇌ NADH(2-) + CO(2) + 3-(4-hydroxyphenyl)pyruvate | intracellular | 1.3.1.12, 1.3.1.43, 1.3.1.52 | PYRFU_RS07240 [Pyrfu_1472] | -